Tyrosine metabolism in Bifidobacterium bifidum BGN4
Subsystem of AGORA2 Bifidobacterium bifidum BGN4, a genome-scale metabolic model of Bifidobacterium bifidum BGN4, version 2.01. It holds 3 reactions and 9 genes.

reaction | equation | compartment | EC | gene rule | PMID
L_AROND: Arogenate dehydrogenase (NAD+) | L-Arogenate + NAD+ <-> CO2 + NADH + L-tyrosine | cytosol | 1.3.1.43 | 484020.3.587_22.peg | -
L_ARONR: Arogenate dehydrogenase (NADP+) | L-Arogenate + NADP+ <-> CO2 + NADPH + L-tyrosine | cytosol | 1.3.1.78 | 484020.6.peg.601 | -
TYRTA: Tyrosine Transaminase | 2-Oxoglutarate + L-tyrosine <-> 3-(4-hydroxyphenyl)pyruvate + L-glutamate | cytosol | 2.6.1.1, 2.6.1.5, 2.6.1.57, 2.6.1.9 | 484020.3.1114_21.peg or 484020.3.1650_21.peg or 484020.3.235_21.peg or 484020.3.271_16_21.peg or 484020.3.271_16_21.peg or 484020.3.307_21.peg or 484020.3.418_21.peg or 484020.3.501_20.peg | -

Genes: 484020.3.587_22.peg, 484020.6.peg.601, 484020.3.1114_21.peg, 484020.3.1650_21.peg, 484020.3.235_21.peg, 484020.3.271_16_21.peg, 484020.3.307_21.peg, 484020.3.418_21.peg, 484020.3.501_20.peg